2702.191 (emmamglass/PATHGENN): Reactions with no subsystem
Organism: Gardnerella vaginalis
68 reactions and 51 genes.
Identifiers like gvg:HMPREF0421_20382 are KEGG genes, often of other species, which seem to stand in for this genome's matching genes.

- Se-Adenosylselenohomocysteine + H2O ⇌ Selenohomocysteine + Adenosine in the cytosol. Se-Adenosylselenohomocysteine hydrolase (EC 3.3.1.1), encoded by gvg:HMPREF0421_20382.
- 1,2-Diacyl-3-O-(alpha-D-glucopyranosyl)-sn-glycerol + UDP-glucose ⇌ Glcalpha1->2Glcalpha1->3acyl2Gro + UDP in the cytosol. Udp-Glucose:1,2-Diacyl-3-O-(Alpha-D-Glucopyranosyl)-Sn-Glycerol (1->2) Glucosyltransferase (EC 2.4.1.208), encoded by fma:FMG_0874.
- N-Acetylmuramoyl-Ala + H2O ⇌ N-Acetyl-D-muramoate + L-Alanine in the cytosol. N-Acetylmuramoyl-Ala amidohydrolase (EC 3.5.1.28), encoded by aur:HMPREF9243_1865 or btm:MC28_3152 or aft:BBF96_05200 or lagl:BEN83_03485 or cth:Cthe_0605.
- 0.05 L-Tryptophan + 0.5 L-Alanine + 0.25 L-Arginine + 0.5 L-Asparagine + 0.5 L-Aspartate + 0.05 L-Cysteine + 0.25 L-Glutamine + 0.5 L-Glutamate + 0.5 Glycine + 0.05 L-Histidine + 0.5 L-Isoleucine + 0.5 L-Leucine + 0.5 L-Lysine + 0.25 L-Methionine + 0.5 L-Phenylalanine + 0.25 L-Proline + 0.5 L-Serine + 0.5 L-Threonine + 0.25 L-Tyrosine + 0.5 L-Valine + H2O + 20 ATP → Protein biosynthesis + 20 ADP + 20 Phosphate in the cytosol. Protein biosynthesis, no gene assigned.
- 0.4 Protein biosynthesis + 0.15 RNA transcription + 0.05 DNA replication + 0.05 Lipid + 0.2 Cofactor Pool + 20 H2O + 20 ATP → Biomass + 20 ADP + 20 Phosphate in the cytosol. Biomass Reaction, no gene assigned.
- Adenylylselenate + ATP ⇌ 3'-Phosphoadenylylselenate + ADP + H+ in the cytosol. ATP:adenylylsulfate 3'-phosphotransferase (EC 2.7.1.25), encoded by rpe:RPE_1761 or pmob:HG718_01310 or abq:ABAZ39_06030 or rpd:RPD_1153 or azt:TSH58p_03810 or gak:X907_0578.
- 2 GTP ⇌ cdiGMP + 2 PPi + 2 H+ in the cytosol. Pled (EC 2.7.7.65), encoded by bsed:DN745_08300 or cap:CLDAP_13880 or pcay:FRD00_28285 or bmx:BMS_2753 or gba:J421_2715 or mbu:Mbur_1899.
- Cyanoglycoside + H2O ⇌ Cyanohydrin + D-Glucose in the cytosol. Cyanoglycoside glucohydrolase (EC 3.2.1.21), encoded by now:GBF35_11770 or noa:BKM31_32915.
- D-Glucose + Galactose → LACT + H2O in the cytosol. B-Galactosidase (EC 3.2.1.108, 3.2.1.23), encoded by alus:STSP2_02529 or gvg:HMPREF0421_21247 or lrs:PX52LOC_03356 or gvh:HMPREF9231_1385 or bbp:BBPR_0482.
- dTDPglucose ⇌ dTDP-galactose in the cytosol. dTDPglucose 4-epimerase (EC 5.1.3.2), encoded by gvg:HMPREF0421_21174 or con:TQ29_09885.
- UDP-L-arabinofuranose ⇌ UDP-L-arabinose in the cytosol. Os03g0599800 protein (EC 5.4.99.30), encoded by gvg:HMPREF0421_20414 or lacy:A4V08_23345.
- Glycodeoxycholate + H2O ⇌ Deoxycholate + Glycine in the cytosol. Glycodeoxycholate amidohydrolase (EC 3.5.1.24), encoded by metg:HT051_02635.
- Taurodeoxycholate + H2O ⇌ Taurine + Deoxycholate in the cytosol. Taurodeoxycholate amidohydrolase (EC 3.5.1.24), encoded by metg:HT051_02635.
- Holo-[carboxylase] + ATP + H2CO3 ⇌ Carboxybiotin-carboxyl-carrier protein + ADP + Phosphate + H+ in the cytosol. biotin carboxylase (EC 6.3.4.14), encoded by gvg:HMPREF0421_21230.
- H2O + Adenosine 3-5-bisphosphate → Phosphate + AMP in the cytosol. 3'(2'),5'-BISPHOSPHATE-NUCLEOTIDASE-RXN (EC 3.1.3.7), encoded by dal:Dalk_2742 or kst:KSMBR1_2007 or gvg:HMPREF0421_20492.
- Starch ⇌ Dextrin in the cytosol. Alpha-Amylase, Amy3, Putative / 1,4-Alpha-D-Glucan Glucanohydrolase, Putative (EC 3.2.1.1), encoded by gvh:HMPREF9231_1307 or gvg:HMPREF0421_20579.
- Base Q + tRNA guanine ⇌ tRNA queuine + Guanine in the cytosol. tRNA-guanine:queuine tRNA-ribosyltransferase (EC 2.4.2.29), encoded by gvh:HMPREF9231_0066.
- Monocarboxylic acid amide + H2O ⇌ Carboxylic acid + NH3 in the cytosol. Monocarboxylic acid amide amidohydrolase (EC 3.5.1.4), encoded by lagg:B0E33_10030 or vei:Veis_0353.
- H2O + NAD + UDP-glucose → UDPglucuronate + NADH + 4 H+ in the cytosol. Udp Glucose Nad 6 Oxidoreductase, encoded by sst:SSUST3_0748.
- ATP + D-Fructose ⇌ ADP + H+ + D-fructose-6-phosphate in the cytosol. Fructokinase (EC 2.7.1.1, 2.7.1.4), encoded by gvh:HMPREF9231_0350.
- 14 Farnesylfarnesylgeraniol + 37 1-4-Dihydroxy-2-naphthoate ⇌ 27 CO2 + 14 PPi + 135 H+ + 47 2dmmq7 in the cytosol. R05617_c, encoded by gvh:HMPREF9231_0993.
- H2O + ATP + Selenomethionine ⇌ Se-Adenosylselenomethionine + Phosphate + PPi + H+ in the cytosol. Atp:L-Selenomethione S-Adenosyltransferase (EC 2.5.1.6), encoded by gvh:HMPREF9231_0802.
- 2-Dehydro-D-galactonate + NADP ⇌ 2,5-diketo-D-gluconate + NADPH + H+ in the cytosol. 2-dehydro-L-idonate:NADP+ 5-oxidoreductase (EC 1.1.1.274), encoded by gvg:HMPREF0421_20375.
- NADP + 6-O-phosphonato-alpha-D-glucopyranose ⇌ NADPH + H+ + 6-phospho-D-glucono-1-5-lactone in the cytosol. Glucose 6-Phosphate Dehydrogenase (G6P-A) (EC 1.1.1.49), encoded by gvg:HMPREF0421_21326.
- 2-Oxobutyrate + 2-Hydroxyethyl-ThPP ⇌ 2-Aceto-2-hydroxybutanoate + TPP in the cytosol. (S)-2-Aceto-2-hydroxybutanoate pyruvate-lyase (carboxylating) (EC 2.2.1.6), encoded by gvh:HMPREF9231_0674.
- 2-Hydroxyethyl-ThPP + Pyruvate ⇌ TPP + (2S)-2-hydroxy-2-methyl-3-oxobutanoate in the cytosol. (S)-2-Acetolactate pyruvate-lyase (carboxylating) (EC 2.2.1.6), encoded by gvh:HMPREF9231_0674.
- Pyruvate + 2-Hydroxyethyl-ThPP ⇌ TPP + ALCTT in the cytosol. 2-Acetolactate pyruvate-lyase (carboxylating) (EC 2.2.1.6), encoded by gvh:HMPREF9231_0674.
- ATP + N-Acetyl-beta-D-glucosamine ⇌ 2-acetamido-2-deoxy-1-O-phosphonato-alpha-D-glucopyranose + ADP + H+ in the cytosol. ATP:N-acetyl-D-glucosamine 1-phosphotransferase (EC 2.7.1.162), encoded by mro:MROS_1678.
- tRNA with a 3' cytidine + CTP ⇌ tRNA with a 3' CC + PPi + H+ in the cytosol. CTP:tRNA cytidylyltransferase (EC 2.7.7.72), encoded by chu:CHU_2535.
- tRNA with a 3' CC + ATP ⇌ tRNA with a 3' CCA end + PPi + H+ in the cytosol. ATP:tRNA adenylyltransferase (EC 2.7.7.72), encoded by chu:CHU_2535.
- 3 H2O + NADP + H2S → NADPH + 5 H+ + Sulfite in the cytosol. Hydrogen Sulfide Nadp Oxidoreductase, no gene assigned.
- H2S2O3 + O-Acetyl-L-serine + trdrd ⇌ Sulfite + L-Cysteine + Acetate + H+ + trdox in the cytosol. O3-Acetyl-L-serine acetate-lyase (adding hydrogen sulfide) (EC 2.5.1.47, 2.5.1.49), encoded by gvh:HMPREF9231_0553 or pfla:Pflav_073950.
- 1-Deoxy-D-xylulose + L-Tyrosine + L-Cysteine → H2O + CO2 + NH3 + Pyruvate + 2 H+ + 4-Methyl-5--2-hydroxyethyl-thiazole + 4-Hydroxy-benzylalcohol in the cytosol. thiazole synthesis from xylulose, no gene assigned.
- H2O + Pyruvate + H+ + Glyceraldehyde3-phosphate → Phosphate + CO2 + 1-Deoxy-D-xylulose in the cytosol. Hypothetical enzyme, no gene assigned.
- 4-Hydroxy-benzylalcohol + NAD → p-Hydroxybenzaldehyde + NADH + H+ in the cytosol. 4-hydroxy-benzyl-alcohol dehydrogenase, no gene assigned.
- H2O + NH3 + Acetylphosphate + trdox → Phosphate + Glycine + H+ + trdrd in the cytosol. Acetyl-Phosphate Ammonia:Thioredoxin Disulfide Oxidoreductase(Glycine-Forming) (EC 1.21.4.2), no gene assigned.
- ATP + NH3 + L-Aspartate → L-Asparagine + ADP + Phosphate + H+ in the cytosol. L-Aspartate:ammonia ligase (ADP-forming) (EC 6.3.1.4), no gene assigned.
- dGTP + Deoxycytidine → ADP + H+ + dCMP in the cytosol. Deoxycytidine kinase (EC 2.7.1.74), no gene assigned.
- (2R)-2-azaniumyl-4-{[(2R)-2-azaniumyl-2-carboxylatoethyl]sulfanyl}butanoate + H2O → L-Cysteine + L-Homoserine in the cytosol. CYSTATHIONASE-RXN, no gene assigned.
- 0.005 ABEE + 0.005 Mn2+ + 0.005 Na+ + 0.005 Ca2+ + 0.005 Fe2+ + 0.005 K+ + 0.005 BIOT + 0.005 PAN + 0.005 Pyridoxol + 0.005 Folate + 0.005 Nicotinamide + 0.005 Riboflavin + 0.005 Thiamin + 0.005 Co2+ + 0.005 Mg + 0.005 Cl- + 0.005 Acetyl-CoA + 0.0005 CoA + 0.0005 FAD + 0.005 NAD + 0.005 NADH + 0.005 NADP + 0.005 NADPH + 0.005 ATP + 0.005 ADP + 0.5 Phosphate + 0.005 PPi + 0.005 GTP + 0.005 GDP → Cofactor Pool in the cytosol. Cofactor Pool, no gene assigned.
- ATP + Deoxycytidine → H+ + dCMP + dGDP in the cytosol. Deoxycytidine kinase (EC 2.7.1.74), no gene assigned.
- 16 NADPH + 15 H+ + Acetoacetyl-ACP + 7 Malonyl-acyl-carrierprotein- → Octadecanoyl-ACP + 8 H2O + 16 NADP + 7 CO2 + 7 ACP in the cytosol. Fatty Acid Biosynthesis (N-C18:0), no gene assigned.
- H+ + Glycerol-3-phosphate + Octadecanoyl-ACP → 1-octadecanoyl-sn-glycerol 3-phosphate + ACP in the cytosol. glycerol-3-phosphate acyltransferase (C18:0) (EC 2.3.1.15), no gene assigned.
- 1-octadecanoyl-sn-glycerol 3-phosphate + 2 H+ + Octadecanoyl-ACP → 1,2-dioctadecanoyl-sn-glycerol 3-phosphate + ACP in the cytosol. 1-octadecanoyl-sn-glycerol 3-phosphate O-acyltransferase (n-C18:0) (EC 2.3.1.51), no gene assigned.
- CTP + 1,2-dioctadecanoyl-sn-glycerol 3-phosphate → PPi + H+ + CDP-1,2-dioctadecanoylglycerol in the cytosol. CDP-diacylglycerol synthetase (n-C18:0) (EC 2.7.7.41), no gene assigned.
- CDP-1,2-dioctadecanoylglycerol + Glycerol-3-phosphate → Phosphatidylglycerophosphate dioctadecanoyl + CMP in the cytosol. Phosphatidylglycerol synthase (n-C18:0) (EC 2.7.8.5), no gene assigned.
- H2O + Phosphatidylglycerophosphate dioctadecanoyl → Phosphate + H+ + Phosphatidylglycerol dioctadecanoyl in the cytosol. phosphatidylglycerol phosphate phosphatase (n-C18:0) (EC 3.1.3.27), no gene assigned.
- 0.005 Phosphatidylglycerophosphate ditetradecanoyl + 0.005 Phosphatidylglycerol dioctadecanoyl + 0.005 Diglucosyl-1,2 dimyristoylglycerol + 0.005 Phosphatidylglycerophosphate dihexadecanoyl + 0.005 Diglucosyl-1,2 dipalmitoylglycerol + 0.005 Monoglucosyl-1,2 dipalmitoylglycerol + 0.005 Monoglucosyl-1,2 dimyristoylglycerol → Lipid in the cytosol. Lipid composition, no gene assigned.
- dATP + 0.5 dCTP + TTP + 0.5 dGTP + 4 ATP + H2O → DNA replication + 4 ADP + 4 Phosphate + PPi in the cytosol. DNA replication, no gene assigned.
- Glycerol-3-phosphate + Myristoyl-ACP → 1-tetradecanoyl-sn-glycerol 3-phosphate + ACP in the cytosol. glycerol-3-phosphate acyltransferase (C14:0) (EC 2.3.1.15), no gene assigned.
- 1-tetradecanoyl-sn-glycerol 3-phosphate + H+ + Myristoyl-ACP → 1,2-ditetradecanoyl-sn-glycerol 3-phosphate + ACP in the cytosol. 1-tetradecanoyl-sn-glycerol 3-phosphate O-acyltransferase (n-C14:0) (EC 2.3.1.51), no gene assigned.
- 1,2-ditetradecanoyl-sn-glycerol 3-phosphate + H2O → Phosphate + H+ + 1,2-Diacyl-sn-glycerol ditetradecanoyl in the cytosol. Phosphatidate phosphatase (n-C14:0) (EC 3.1.3.4), no gene assigned.
- 1,2-Diacyl-sn-glycerol ditetradecanoyl + UDP-glucose → Monoglucosyl-1,2 dimyristoylglycerol + UDP in the cytosol. myristoyl-UDP-glucosyltransferase (monoglucosyl), no gene assigned.
- UDP-glucose + Monoglucosyl-1,2 dimyristoylglycerol → UDP + Diglucosyl-1,2 dimyristoylglycerol in the cytosol. myristoyl-UDP-glucosyltransferase (diglucosyl), no gene assigned.
- CTP + 1,2-ditetradecanoyl-sn-glycerol 3-phosphate → CDP-1,2-ditetradecanoylglycerol + PPi + H+ in the cytosol. CDP-diacylglycerol synthetase (n-C14:0) (EC 2.7.7.41), no gene assigned.
- Glycerol-3-phosphate + CDP-1,2-ditetradecanoylglycerol → CMP + Phosphatidylglycerophosphate ditetradecanoyl in the cytosol. Phosphatidylglycerol synthase (n-C14:0) (EC 2.7.8.5), no gene assigned.
- H+ + Glycerol-3-phosphate + Palmitoyl-CoA → 1-hexadecanoyl-sn-glycerol 3-phosphate + CoA in the cytosol. Glycerol-3-Phosphate: Acyl-Coa Acyltransferase (16:0) (EC 2.3.1.15), no gene assigned.
- Palmitoyl-CoA + 1-hexadecanoyl-sn-glycerol 3-phosphate → CoA + 1,2-dihexadecanoyl-sn-glycerol 3-phosphate in the cytosol. palmitoyl-1-acylglycerol-3-phosphate O-acyltransferase (EC 2.3.1.51), no gene assigned.
- 1,2-dihexadecanoyl-sn-glycerol 3-phosphate + H2O → 1,2-Diacyl-sn-glycerol dihexadecanoyl + Phosphate + H+ in the cytosol. Phosphatidate phosphatase (n-C16:0) (EC 3.1.3.4), no gene assigned.
- UDP-glucose + 1,2-Diacyl-sn-glycerol dihexadecanoyl → UDP + Monoglucosyl-1,2 dipalmitoylglycerol in the cytosol. palmitoyl-UDP-glucosyltransferase (monoglucosyl), no gene assigned.
- Monoglucosyl-1,2 dipalmitoylglycerol + UDP-glucose → Diglucosyl-1,2 dipalmitoylglycerol + UDP in the cytosol. palmitoyl-UDP-glucosyltransferase (diglucosyl), no gene assigned.
- CTP + 1,2-dihexadecanoyl-sn-glycerol 3-phosphate → PPi + H+ + CDP-1,2-dihexadecanoylglycerol in the cytosol. CDP-diacylglycerol synthetase (n-C16:0) (EC 2.7.7.41), no gene assigned.
- CDP-1,2-dihexadecanoylglycerol + Glycerol-3-phosphate → Phosphatidylglycerophosphate dihexadecanoyl + CMP in the cytosol. Phosphatidylglycerol synthase (n-C16:0) (EC 2.7.8.5), no gene assigned.
- H2O + AIR → 2 Formate + 4 H+ + 4-Amino-5-phosphomethyl-2-methylpyrimidine in the cytosol. 4-amino-2-methyl-5-phosphomethylpyrimidine synthetase, no gene assigned.
- 0.5 CTP + 0.5 UTP + 2 ATP + 0.5 GTP + H2O → RNA transcription + 2 ADP + 2 Phosphate + PPi in the cytosol. RNA transcription, no gene assigned.
- 2 Reducedferredoxin + 2 H+ → 2 Oxidizedferredoxin + H2 in the cytosol. Hydrogen:Ferredoxin Oxidoreductase (EC 1.12.7.2, 1.12.99.-), no gene assigned.
- 3 H2O + 3 NADPH + Selenide → 3 NADP + 10 H+ + Selenite in the cytosol. Hydrogen selenide:NADP+ oxidoreductase (EC 1.8.1.2), no gene assigned.
- 7 H+ + Selenite + 6 Reducedferredoxin → 3 H2O + Selenide + 6 Oxidizedferredoxin in the cytosol. Hydrogen-sulfide:ferredoxin oxidoreductase (EC 1.8.7.1), no gene assigned.

Genes: gvg:HMPREF0421_20382, fma:FMG_0874, alus:STSP2_02529, gvg:HMPREF0421_21247, lrs:PX52LOC_03356, gvh:HMPREF9231_1385, bbp:BBPR_0482, aur:HMPREF9243_1865, btm:MC28_3152, aft:BBF96_05200, lagl:BEN83_03485, cth:Cthe_0605, rpe:RPE_1761, pmob:HG718_01310, abq:ABAZ39_06030, rpd:RPD_1153, azt:TSH58p_03810, gak:X907_0578, bsed:DN745_08300, cap:CLDAP_13880, pcay:FRD00_28285, bmx:BMS_2753, gba:J421_2715, mbu:Mbur_1899, now:GBF35_11770, noa:BKM31_32915, gvg:HMPREF0421_21174, con:TQ29_09885, gvh:HMPREF9231_0553, pfla:Pflav_073950, gvg:HMPREF0421_20414, lacy:A4V08_23345, metg:HT051_02635, gvg:HMPREF0421_21230, dal:Dalk_2742, kst:KSMBR1_2007, gvg:HMPREF0421_20492, gvh:HMPREF9231_1307, gvg:HMPREF0421_20579, gvh:HMPREF9231_0066, lagg:B0E33_10030, vei:Veis_0353, sst:SSUST3_0748, gvh:HMPREF9231_0350, gvh:HMPREF9231_0993, gvh:HMPREF9231_0802, gvg:HMPREF0421_20375, gvg:HMPREF0421_21326, gvh:HMPREF9231_0674, mro:MROS_1678, chu:CHU_2535